Path2Models BMID000000142667: Pyrimidine metabolism
Organism: Belliella baltica (strain DSM 15883 / CIP 108006 / LMG 21964 / BA134)
63 reactions and 47 genes.
The model assigns no subsystems; reactions are grouped by the KEGG pathway of their KEGG reaction, so a group may be only a fragment of its pathway. Arrows are two-way because the pipeline did not curate directions.

reaction | equation | compartment | EC | gene rule | PMID
MNXR56029_i: ATP:UMP phosphotransferase | UDP + ADP <=> ATP + UMP(2-) | intracellular | 2.7.4.14, 2.7.4.22, 2.7.4.25, 2.7.4.4 | Belba_1688 or Belba_1672 | -
MNXR56037_i: UMP:diphosphate phospho-alpha-D-ribosyltransferase | uracil + 5-phosphoribosyl diphosphate <=> diphosphate(3-) + UMP(2-) | intracellular | 2.4.2.9 | Belba_0480 or Belba_1595 or Belba_1945 | -
MNXR55810_i: Orotidine-5'-phosphate:diphosphate phospho-alpha-D-ribosyl-transferase | orotate + 5-phosphoribosyl diphosphate <=> diphosphate(3-) + orotidine 5'-phosphate(3-) | intracellular | 2.4.2.10 | Belba_2287 | -
MNXR3967_i: orotidine-5'-phosphate carboxy-lyase (UMP-forming) | H(+) + orotidine 5'-phosphate(3-) <=> CO(2) + UMP(2-) | intracellular | 4.1.1.23 | Belba_1524 | -
MNXR5306_i: ATP:uridine 5'-phosphotransferase | H(+) + ADP + UMP(2-) <=> uridine + ATP | intracellular | 2.7.1.48 | Belba_0630 | -
MNXR59210_i: UTP:uridine 5'-phosphotransferase | 2 H(+) + UDP + UMP(2-) <=> UTP (3-) + uridine | intracellular | 2.7.1.48 | Belba_0630 | -
MNXR56043_i: GTP:uridine 5'-phosphotransferase | H(+) + uridine + GTP <=> H(+) + GDP(2-) + UMP(2-) | intracellular | 2.7.1.48 | Belba_0630 | -
MNXR55181_i: GTP:cytidine 5'-phosphotransferase | H(+) + cytidine + GTP <=> H(+) + GDP(2-) + CMP | intracellular | 2.7.1.-, 2.7.1.48 | Belba_0630 | -
MNXR56044_i: ITP:uridine 5'-phosphotransferase | 2 H(+) + UMP(2-) + IDP <=> uridine + ITP(3-) | intracellular | 2.7.1.48 | Belba_0630 | -
MNXR59209_i: ITP:cytidine 5'-phosphotransferase | 2 H(+) + CMP + IDP <=> cytidine + ITP(3-) | intracellular | 2.7.1.48 | Belba_0630 | -
MNXR1376_i: ATP:cytidine 5'-phosphotransferase | H(+) + CMP + ADP <=> ATP + cytidine | intracellular | 2.7.1.-, 2.7.1.48, 2.7.1.76 | Belba_0630 | -
MNXR59163_i: UTP:cytidine 5'-phosphotransferase | 2 H(+) + UDP + CMP <=> UTP (3-) + cytidine | intracellular | 2.7.1.48 | Belba_0630 | -
MNXR59265_i: dATP:cytidine 5'-phosphotransferase | H(+) + CMP + dADP <=> dATP + cytidine | intracellular | 2.7.1.48 | Belba_0630 | -
MNXR59318_i: dGTP:cytidine 5'-phosphotransferase | 2 H(+) + CMP + dGDP <=> cytidine + dGTP(3-) | intracellular | 2.7.1.48 | Belba_0630 | -
MNXR59319_i: dTTP:cytidine 5'-phosphotransferase | 2 H(+) + dTDP + CMP <=> cytidine + dTTP(3-) | intracellular | 2.7.1.48 | Belba_0630 | -
MNXR59359_i: dCTP:cytidine 5'-phosphotransferase | 2 H(+) + CMP + dCDP <=> cytidine + dCTP(3-) | intracellular | 2.7.1.48 | Belba_0630 | -
MNXR59360_i: dUTP:cytidine 5'-phosphotransferase | 2 H(+) + CMP + dUDP <=> cytidine + dUTP(3-) | intracellular | 2.7.1.48 | Belba_0630 | -
MNXR3877_i: Cytidine-5'-monophosphate phosphohydrolase | H2O + CMP <=> cytidine + phosphate | intracellular | 3.1.3.1, 3.1.3.2, 3.1.3.5 | Belba_3352 or Belba_3880 | -
MNXR1374_i: Cytidine aminohydrolase | H(+) + H2O + cytidine <=> NH4(+) + uridine | intracellular | 3.5.4.5 | Belba_1536 | -
MNXR1317_i: UTP:ammonia ligase (ADP-forming) | 2 H(+) + CTP(3-) + ADP + phosphate <=> UTP (3-) + NH4(+) + ATP | intracellular | 6.3.4.2 | Belba_3120 | -
MNXR1461_i: dCMP aminohydrolase | H(+) + H2O + dCMP(2-) <=> NH4(+) + dUMP | intracellular | 3.5.4.12, 3.5.4.14 | Belba_2707 | -
MNXR1816_i: dUTP nucleotidohydrolase | H2O + dUTP(3-) <=> H(+) + diphosphate(3-) + dUMP | intracellular | 3.6.1.19, 3.6.1.23 | Belba_0105 or Belba_0629 or Belba_0650 | -
MNXR1812_i: ATP:deoxyuridine 5'-phosphotransferase | H(+) + dUMP + ADP <=> ATP + 2'-deoxyuridine | intracellular | 2.7.1.21, 2.7.1.76 | Belba_0572 | -
MNXR1478_i: Deoxycytidine aminohydrolase | H(+) + H2O + 2'-deoxycytidine <=> NH4(+) + 2'-deoxyuridine | intracellular | 3.5.4.14, 3.5.4.5 | Belba_1536 | -
MNXR1813_i: deoxyuridine:orthophosphate 2-deoxy-D-ribosyltransferase | 2'-deoxyuridine + phosphate <=> uracil + 2-deoxy-alpha-D-ribose 1-phosphate(2-) | intracellular | 2.4.2.1, 2.4.2.2, 2.4.2.23, 2.4.2.4 | Belba_0458 or Belba_1659 | -
MNXR4548_i: Uridine:phosphate alpha-D-ribosyltransferase | uridine + phosphate <=> uracil + alpha-D-ribose 1-phosphate(2-) | intracellular | 2.4.2.2, 2.4.2.3 | Belba_1528 | -
MNXR5095_i: 5,10-Methylenetetrahydrofolate:dUMP C-methyltransferase | (6R)-5,10-methylenetetrahydrofolate + dUMP <=> dTMP + dihydrofolate(2-) | intracellular | 2.1.1.45 | Belba_2120 | -
MNXR3878_i: Thymidylate 5'-phosphohydrolase | H2O + dTMP <=> thymidine + phosphate | intracellular | 3.1.3.35, 3.1.3.5 | Belba_3352 or Belba_3880 | -
MNXR5091_i: ATP:thymidine 5'-phosphotransferase | H(+) + dTMP + ADP <=> ATP + thymidine | intracellular | 2.7.1.21 | Belba_0572 | -
MNXR59158_i: UTP:RNA uridylyltransferase | diphosphate(3-) + A 3'-phosphopolynucleotide <=> UTP (3-) + A 3'-phosphopolynucleotide | intracellular | 2.7.7.48, 2.7.7.52, 2.7.7.6 | Belba_1702 or Belba_1703 or Belba_1736 | -
MNXR59153_i: polyribonucleotide:phosphate uridylyltransferase | UDP + A 3'-phosphopolynucleotide <=> A 3'-phosphopolynucleotide + phosphate | intracellular | 2.7.7.8 | Belba_2740 | -
MNXR59157_i: CTP:RNA cytidylyltransferase (DNA-directed) | A 3'-phosphopolynucleotide + CTP(3-) <=> diphosphate(3-) + A 3'-phosphopolynucleotide | intracellular | 2.7.7.48, 2.7.7.6 | Belba_1702 or Belba_1703 or Belba_1736 | -
MNXR59155_i: polyribonucleotide:phosphate cytidylyltransferase | CDP + A 3'-phosphopolynucleotide <=> A 3'-phosphopolynucleotide + phosphate | intracellular | 2.7.7.8 | Belba_2740 | -
MNXR14584_i: Deoxycytidine triphosphate:DNA deoxynucleotidyltransferase (DNA-directed) | diphosphate(3-) + DNA <=> dCTP(3-) + DNA | intracellular | 2.7.7.7 | Belba_0254 or Belba_0312 or Belba_0450 or Belba_1212 or Belba_1431 or Belba_1660 or Belba_2444 or Belba_3026 or Belba_3035 | -
MNXR59354_i: dCTP:uridine 5'-phosphotransferase | 2 H(+) + dCDP + UMP(2-) <=> uridine + dCTP(3-) | intracellular | 2.7.1.48 | Belba_0630 | -
MNXR4649_i: 2'-Deoxyuridine 5'-triphosphate:oxydized-thioredoxin 2'-oxidoreductase | thioredoxin + CTP(3-) <=> thioredoxin disulfide + H2O + dCTP(3-) | intracellular | 1.17.4.2 | Belba_2018 | -
MNXR55764_i: ATP:dCDP phosphotransferase | H(+) + ATP + dCDP <=> dCTP(3-) + ADP | intracellular | 2.7.4.6 | Belba_1485 | -
MNXR55892_i: 2'-Deoxyuridine 5'-diphosphate:oxidized-thioredoxin 2'-oxidoreductase | thioredoxin + UDP <=> thioredoxin disulfide + H2O + dUDP | intracellular | 1.17.4.1 | Belba_3818 or Belba_3819 | -
MNXR59355_i: dUTP:uridine 5'-phosphotransferase | 2 H(+) + dUDP + UMP(2-) <=> uridine + dUTP(3-) | intracellular | 2.7.1.48 | Belba_0630 | -
MNXR4651_i: 2'-Deoxyuridine 5'-triphosphate:oxydized-thioredoxin 2'-oxidoreductase | thioredoxin disulfide + H2O + dUTP(3-) <=> UTP (3-) + thioredoxin | intracellular | 1.17.4.2 | Belba_2018 | -
MNXR5117_i: NADPH:oxidized-thioredoxin oxidoreductase | H(+) + thioredoxin disulfide + NADPH <=> thioredoxin + NADP(+) | intracellular | 1.6.4.5, 1.8.1.9 | Belba_1626 or Belba_2742 or Belba_3874 | -
MNXR55890_i: 2'-Deoxycytidine diphosphate:oxidized-thioredoxin 2'-oxidoreductase | thioredoxin + CDP <=> thioredoxin disulfide + H2O + dCDP | intracellular | 1.17.4.1 | Belba_3818 or Belba_3819 | -
MNXR55188_i: ATP:dCMP phosphotransferase | dCDP + ADP <=> dCMP(2-) + ATP | intracellular | 2.7.4.14, 2.7.4.25, 2.7.4.- | Belba_1672 | -
MNXR3876_i: 2'-Deoxycytidine 5'-monophosphate phosphohydrolase | H2O + dCMP(2-) <=> 2'-deoxycytidine + phosphate | intracellular | 3.1.3.-, 3.1.3.5 | Belba_3352 or Belba_3880 | -
MNXR55753_i: dCDP nucleotidohydrolase | H2O + dCDP <=> H(+) + dCMP(2-) + phosphate | intracellular | 3.6.1.12, 3.6.1.15, 3.6.1.19, 3.6.1.6, 3.6.1.9 | Belba_1672 | -
MNXR55759_i: ATP:UDP phosphotransferase | H(+) + UDP + ATP <=> UTP (3-) + ADP | intracellular | 2.7.4.6 | Belba_1485 | -
MNXR32700_i: UTP:L-glutamine amido-ligase (ADP-forming) | 2 H(+) + CTP(3-) + ADP + L-glutamate + phosphate <=> UTP (3-) + H2O + ATP + L-glutamine zwitterion | intracellular | 6.3.4.2 | Belba_3120 | -
MNXR33037_i: hydrogen-carbonate:L-glutamine amido-ligase (ADP-forming, carbamate-phosphorylating) | H2O + 2 ATP + L-glutamine zwitterion + bicarbonate <=> 2 H(+) + carbamoyl phosphate(2-) + 2 ADP + L-glutamate + phosphate | intracellular | 6.3.5.5 | Belba_0683 or Belba_1738 | -
MNXR856_i: carbamoyl-phosphate:L-aspartate carbamoyltransferase | H(+) + N-carbamoyl-L-aspartate(2-) + phosphate <=> carbamoyl phosphate(2-) + L-aspartate(1-) | intracellular | 2.1.3.2 | Belba_1946 | -
MNXR3903_i: Uridine triphosphate pyrophosphohydrolase | H(+) + diphosphate(3-) + UMP(2-) <=> UTP (3-) + H2O | intracellular | 3.1.3.31, 3.1.4.1, 3.6.1.19, 3.6.1.23, 3.6.1.8, 3.6.1.9 | Belba_0629 or Belba_0650 | -
MNXR55763_i: ATP:dUDP phosphotransferase | H(+) + ATP + dUDP <=> dUTP(3-) + ADP | intracellular | 2.7.4.6 | Belba_1485 | -
MNXR59266_i: dATP:uridine 5'-phosphotransferase | H(+) + dADP + UMP(2-) <=> dATP + uridine | intracellular | 2.7.1.48 | Belba_0630 | -
MNXR59295_i: dGTP:uridine 5'-phosphotransferase | 2 H(+) + dGDP + UMP(2-) <=> uridine + dGTP(3-) | intracellular | 2.7.1.48 | Belba_0630 | -
MNXR59320_i: dTTP:uridine 5'-phosphotransferase | 2 H(+) + dTDP + UMP(2-) <=> uridine + dTTP(3-) | intracellular | 2.7.1.48 | Belba_0630 | -
MNXR14585_i: deoxythymidine triphosphate:DNA deoxynucleotidyltransferase (DNA-directed) | diphosphate(3-) + DNA <=> dTTP(3-) + DNA | intracellular | 2.7.7.7 | Belba_0254 or Belba_0312 or Belba_0450 or Belba_1212 or Belba_1431 or Belba_1660 or Belba_2444 or Belba_3026 or Belba_3035 | -
MNXR55761_i: ATP:dTDP phosphotransferase | H(+) + dTDP + ATP <=> dTTP(3-) + ADP | intracellular | 2.7.4.6 | Belba_1485 | -
MNXR3875_i: Uridine 5'-monophosphate phosphohydrolase | H2O + UMP(2-) <=> uridine + phosphate | intracellular | 3.1.3.1, 3.1.3.2, 3.1.3.25, 3.1.3.31, 3.1.3.5, 3.1.4.16 | Belba_3352 or Belba_3880 | -
MNXR9364_i: (S)-dihydroorotate:fumarate oxidoreductase | orotate + succinate(2-) <=> (S)-dihydroorotate + fumarate(2-) | intracellular | 1.3.98.1 | Belba_1521 | -
MNXR1576_i: (S)-dihydroorotate amidohydrolase | H2O + (S)-dihydroorotate <=> H(+) + N-carbamoyl-L-aspartate(2-) | intracellular | 3.5.2.3 | Belba_1556 or Belba_1827 | -
MNXR59294_i: (S)-dihydroorotate:quinone oxidoreductase | orotate + a quinol <=> a quinone + (S)-dihydroorotate | intracellular | 1.3.5.2 | Belba_1521 | -
MNXR5700_i: (S)-dihydroorotate:NAD+ oxidoreductase | H(+) + NADH(2-) + orotate <=> (S)-dihydroorotate + NAD(+) | intracellular | 1.3.1.14, 1.3.3.2, 1.3.99.11 | Belba_1521 | -
MNXR55760_i: ATP:CDP phosphotransferase | H(+) + CDP + ATP <=> CTP(3-) + ADP | intracellular | 2.7.4.3, 2.7.4.6 | Belba_1485 | -
MNXR55182_i: ATP:CMP phosphotransferase | CDP + ADP <=> ATP + CMP | intracellular | 2.7.4.14, 2.7.4.25, 2.7.4.3 | Belba_1672 | -

Genes: Belba_3818, Belba_3819, Belba_1688, Belba_1672, Belba_0683, Belba_1738, Belba_1946, Belba_1556, Belba_1827, Belba_1521, Belba_2287, Belba_2740, Belba_1702, Belba_1703, Belba_1736, Belba_1485, Belba_3120, Belba_0480, Belba_1595, Belba_1945, Belba_0630, Belba_3352, Belba_3880, Belba_1528, Belba_1536, Belba_1626, Belba_2742, Belba_3874, Belba_2018, Belba_0254, Belba_0312, Belba_0450, Belba_1212, Belba_1431, Belba_1660, Belba_2444, Belba_3026, Belba_3035, Belba_2707, Belba_0105, Belba_0629, Belba_0650, Belba_0572, Belba_0458, Belba_1659, Belba_2120, Belba_1524